# Cardiolipin Biosynthesis CL(10:0/14:1(11Z)/16:1(11Z)/24:0) (SMP0003548, PW004346)

Organism: Saccharomyces cerevisiae
Category: Metabolite Pathway / Metabolic

## Summary
The biosynthesis of cardiolipin (CL) begins in the endoplasmic reticulum. Glycerone phosphate interacts with an NADPH resulting in the release of NADP and glycerol 3-phosphate. Glycerol 3-phosphate reacts with glycerol-3-phosphate O-acyltransferase resulting in the release of 1-acyl-sn-glycerol 3-phosphate (lysophosphatidic acid or LysoPA). The resulting compound reacts with an acyl-CoA via lysophosphatidate acyltransferase, resulting in the release of a phosphatidic acid (PA or 1,2-diacyl-sn-glycerol 3-phosphate). Phosphatidic acid is transported to the mitochondrial outer membrane. Once in, it gets transported into the mitochondrial inner membrane. The phosphatidic acid reacts with cytidine triphosphate through a phosphatidate cytidyltransferase resulting in the release of a CDP-diacylglycerol (CDP-DG). The resulting compound reacts with a glycerol 3-phosphate through a CDP-diacylglycerol-glycerol-3-phosphate 3-phosphatidyltransferase resulting in the release of cytidine monophosphate and phosphatidylglycerophosphate (PGP). PGP reacts with phosphatidylglycerophosphatase GEP4 resulting in the release of phosphatidylglycerol (PG). PG reacts with a CDP-DG through a cardiolipin synthase resulting in the release of CL and cytidine monophosphate. Cardiolipin remodelling begins with the removal of an acyl chain to form 1-monolysocardiolipin (1-MLCL) via the lipase Cld1p. This is followed by the enzyme Taz1p transferring an acyl chain from a phospholipid (e.g. phosphatidylcholine) to reform cardiolipin.

## Proteins
Glycerol-3-phosphate O-acyltransferase 2 (GPT2, P36148); Glycerol-3-phosphate O-acyltransferase 1 (SCT1, P32784); acyl-CoA:lyso-phospholipid acyltransferase (ALE1, Q08548); Probable 1-acyl-sn-glycerol-3-phosphate acyltransferase (SLC1, P33333); Lipase 4 (TGL4, P36165); Lysophosphatidic acid:oleoyl-CoA acyltransferase 1 (LOA1, Q06508); Lipase 5 (TGL5, Q12043); CDP-diacylglycerol--glycerol-3-phosphate 3-phosphatidyltransferase (PGS1, P25578); Phosphatidate cytidylyltransferase, mitochondrial (TAM41, P53230); Phosphatidylglycerophosphatase GEP4, mitochondrial (GEP4, P38812); Protein UPS1, mitochondrial (UPS1, Q05776); Mitochondrial distribution and morphology protein 34 (MDM34, P53083); Phosphatidate cytidylyltransferase (CDS1, P38221); Mitochondrial distribution and morphology protein 35 (MDM35, O60200); Maintenance of mitochondrial morphology protein 1 (MMM1, P41800); Mitochondrial distribution and morphology protein 10 (MDM10, P18409); Mitochondrial distribution and morphology protein 12 (MDM12, Q92328); Cardiolipin synthase (CMP-forming) (CRD1, Q07560); lipase Cldp1 (CENPK1137D_3078, N1P9W4); transacylase Taz1p (CENPK1137D_1833, N1NWI7)

## Metabolites
(2E)-Hexadecenoyl-CoA; 1-MLCL(0:0/16:0/16:0/16:0); 1-palmitoylglycerol 3-phosphate; 2-MLCL(16:0/16:0/16:0/0:0); CDP-DG(10:0/14:1(11Z)); CDP-DG(16:1(11Z)/24:0); CL(10:0/14:1(11Z)/16:1(11Z)/24:0); Coenzyme A; Cytidine monophosphate; Cytidine triphosphate; Glycerol 3-phosphate; Glycerone phosphate; Hydrogen Ion; NADP; NADPH; PA(10:0/14:1(11Z)); PG(16:0/16:0); PGP(16:0/16:0); Palmityl-CoA; Phosphate; Pyrophosphate; Water

## Steps
1. Hydrogen Ion + Glycerone phosphate + NADPH => NADP + Glycerol 3-phosphate
2. (2E)-Hexadecenoyl-CoA + Glycerol 3-phosphate => Coenzyme A + 1-palmitoylglycerol 3-phosphate; catalyst: Glycerol-3-phosphate O-acyltransferase (GPT2, SCT1)
3. Palmityl-CoA + 1-palmitoylglycerol 3-phosphate => Coenzyme A + PA(10:0/14:1(11Z)); catalyst: oleoyl-CoA: lysophosphatidate acyltransferase (LOA1, ALE1, TGL4, SLC1, TGL5)
4. Transport: PA(10:0/14:1(11Z)) [Endoplasmic Reticulum] => PA(10:0/14:1(11Z)) [Mitochondrial Outer Membrane]; transporter: ERMES COMPLEX (MMM1, MDM12, MDM10, MDM34)
5. Transport: PA(10:0/14:1(11Z)) [Mitochondrial Outer Membrane] => PA(10:0/14:1(11Z)) [Inner Membrane]; transporter: Ups1/Mdm35p heterodimer (UPS1, MDM35)
6. Cytidine triphosphate + Hydrogen Ion + PA(10:0/14:1(11Z)) => CDP-DG(10:0/14:1(11Z)) + Pyrophosphate; catalyst: Phosphatidate cytidylyltransferase (CDS1, TAM41); EC 2.7.7.41
7. CDP-DG(10:0/14:1(11Z)) + Glycerol 3-phosphate => Cytidine monophosphate + PGP(16:0/16:0) + Hydrogen Ion; catalyst: CDP-diacylglycerol--glycerol-3-phosphate 3-phosphatidyltransferase (PGS1); EC 2.7.8.5
8. Water + PGP(16:0/16:0) => PG(16:0/16:0) + Phosphate; catalyst: Phosphatidylglycerophosphatase GEP4, mitochondrial (GEP4); EC 3.1.3.27
9. CDP-DG(16:1(11Z)/24:0) + PG(16:0/16:0) => Cytidine monophosphate + Hydrogen Ion + CL(10:0/14:1(11Z)/16:1(11Z)/24:0); catalyst: Cardiolipin synthase (CMP-forming) (CRD1); EC 2.7.8.41
10. CL(10:0/14:1(11Z)/16:1(11Z)/24:0) => CL(10:0/14:1(11Z)/16:1(11Z)/24:0) (the change is not specified)
11. CL(10:0/14:1(11Z)/16:1(11Z)/24:0) => 1-MLCL(0:0/16:0/16:0/16:0); catalyst: lipase Cldp1 (CENPK1137D_3078)
12. 1-MLCL(0:0/16:0/16:0/16:0) => 2-MLCL(16:0/16:0/16:0/0:0)
13. 2-MLCL(16:0/16:0/16:0/0:0) => 2-MLCL(16:0/16:0/16:0/0:0) (the change is not specified)
14. 2-MLCL(16:0/16:0/16:0/0:0) => CL(10:0/14:1(11Z)/16:1(11Z)/24:0); catalyst: transacylase Taz1p (CENPK1137D_1833)

## References
PMID 8196651, PMID 7961476, PMID 15210723, PMID 7476212, PMID 8789261, PMID 9169874, PMID 11544256, PMID 8196765, PMID 24374639, PMID 7608137, PMID 1332308, PMID 8972579, PMID 8203164